all_models_refined (auz107/DS_Lab), a genome-scale metabolic model of Shewanella oneidensis: subsystems with one or two reactions
The model file names no subsystems; reactions are grouped by the subsystem or pathway that their identifiers have in BiGG, VMH, KEGG or MetaCyc, so a group may be only a fragment of its pathway.

Fatty Acid Metabolism
- ACP + ATP C10H12N5O13P3 + Fatty acid (Iso-C14:0) → AMP C10H12N5O7P + fa1ACP + Diphosphate in the cytosol. AACPS10, encoded by SO0194.

Membrane Metabolism
- ACP + ATP C10H12N5O13P3 + Fatty acid (Iso-C15:0) → AMP C10H12N5O7P + Diphosphate + fa3ACP in the cytosol. AACPS11, encoded by SO0194.

Murein Recycling
- ATP C10H12N5O13P3 + N-Acetyl-D-glucosamine → H+ + ADP C10H12N5O10P2 + N-Acetyl-D-glucosamine 6-phosphate in the cytosol. N-acetylglucosamine kinase (EC 2.7.1.59), encoded by SO3507.

Amino Acid Metabolism
- H2O + Nicotinamide adenine dinucleotide + ala-L → H+ + Nicotinamide adenine dinucleotide - reduced + Pyruvate + Ammonium in the cytosol. L-alanine dehydrogenase (EC 1.4.1.1), encoded by SO2304.
- 2-Oxoglutarate + cys-L ⇌ glu-L + Mercaptopyruvate in the cytosol. Aspartate transaminase, encoded by SO2350 or SO2406.

Peptidoglycan biosynthesis
- H2O + N-Acetyl-D-muramoyl-L-alanine → ala-L + N-Acetyl-D-muramoate in the cytosol. N-acetylmuramoyl-L-alanine amidase (EC 3.5.1.28), encoded by SO0600.

ATP-driven transport
- H2O [cytosol] + ATP C10H12N5O13P3 [cytosol] + arg-L [extracellular space] → H+ [cytosol] + ADP C10H12N5O10P2 [cytosol] + Phosphate [cytosol] + arg-L [cytosol]. L-arginine transport via ABC system (EC 3.6.3.21), encoded by SO1044 and SO1043 and SO1042.

Biomass and maintenance functions
- H2O + ATP C10H12N5O13P3 → H+ + ADP C10H12N5O10P2 + Phosphate in the cytosol. ATP maintenance requirement (EC 3.6.1.15, 3.6.1.3, 3.6.1.5), no gene assigned.

Fatty acid synthesis
- 23 H+ + 7 Malonyl-[acyl-carrier protein] + Acetoacetyl-ACP + 16 Nicotinamide adenine dinucleotide phosphate - reduced → 8 H2O + 7 ACP + ocdACP + 7 CO2 + 16 Nicotinamide adenine dinucleotide phosphate in the cytosol. C180SN, encoded by (SO1856 and SO3072 and SO2776 and SO1800) or (SO1856 and SO2774 and SO2776 and SO1800) or (SO3072 and SO2776 and SO1800 and SO1640) or (SO2774 and SO2776 and SO1800 and SO1640).

ROS Detoxification
- 2 Hydrogen peroxide → 2 H2O + O2 in the cytosol. Catalase (EC 1.11.1.21, 1.11.1.6), encoded by SO1070 or SO0725 or SO4405.

Cell Wall/Membrane/Envelope Metabolism
- ATP C10H12N5O13P3 + 12dgr → H+ + ADP C10H12N5O10P2 + 12dag3p in the cytosol. Diacylglycerol kinase, encoded by SO2203.
- H2O + 12dag3p → Phosphate + 12dgr in the cytosol. Phosphatidate phosphatase, no gene assigned.

Coenzymes and prosthetic groups
- Nicotinamide adenine dinucleotide + 1,4-Dihydroxy-2-naphthoate + All-trans-Heptaprenyl diphosphate → Diphosphate + Nicotinamide adenine dinucleotide - reduced + CO2 + 2 Demethylmenaquinone 7 C45H62O2 in the cytosol. 1 4 dihydroxy 2 naphthoate octaprenyltransferase, encoded by SO1910.

Folate biosynthesis
- Dihydroneopterin → 2 Amino 4 hydroxy 6 hydroxymethyl 7 8 dihydropteridine C7H9N5O2 + Glycolaldehyde in the cytosol. Dihydroneopterin aldolase, encoded by SO1291.

Tetrahydramethanopterin Biosynthesis
- 4-Aminobenzoate + 2 Amino 4 hydroxy 6 hydroxymethyl 7 8 dihydropteridine diphosphate C7H8N5O8P2 → Diphosphate + Dihydropteroate in the cytosol. DHPS3, encoded by SO1198.

Cholesterol metabolism
- Isopentenyl diphosphate + Farnesyl diphosphate → Diphosphate + Geranylgeranyl diphosphate C20H33O7P2 in the cytosol. Farnesyltranstransferase (EC 2.5.1.29), encoded by SO3653.

Heme synthesis
- L-Glutamate 1-semialdehyde → 5-Amino-4-oxopentanoate in the cytosol. G1SATi, encoded by SO1300.

Galactose metabolism
- H+ + UTP C9H11N2O15P3 + D-Glucose 1-phosphate ⇌ Diphosphate + UDPglucose in the cytosol. GALU, encoded by SO1665.

Glyoxylate and dicarboxylate metabolism
- Nicotinamide adenine dinucleotide + Glycolate C2H3O3 ⇌ H+ + Nicotinamide adenine dinucleotide - reduced + Glyoxylate in the cytosol. GLYCLTDxr, no gene assigned.
- malylcoa → Acetyl-CoA + Glyoxylate in the cytosol. MCAL, no gene assigned.

Glycine, serine, alanine, and threonine metabolism
- H+ + Nicotinamide adenine dinucleotide - reduced + Hydroxypyruvate ⇌ Nicotinamide adenine dinucleotide + (R)-Glycerate in the cytosol. GLYD, encoded by SO3631.

Methylglyoxal Metabolism
- H2O + (R)-S-Lactoylglutathione → H+ + Reduced glutathione + lac-D in the cytosol. Hydroxyacylglutathione hydrolase (EC 3.1.2.6), encoded by SO2563.
- Reduced glutathione + Methylglyoxal → (R)-S-Lactoylglutathione in the cytosol. Lactoylglutathione lyase (EC 4.4.1.5), encoded by SO2044.

Glutathione metabolism
- Nicotinamide adenine dinucleotide phosphate + 2 Reduced glutathione ⇌ H+ + Nicotinamide adenine dinucleotide phosphate - reduced + Oxidized glutathione in the cytosol. GTHRD, encoded by SO4702.

Riboflavin metabolism
- 3 H2O + GTP C10H12N5O14P3 → 2 H+ + Diphosphate + Formate + 2 5 Diamino 6 hydroxy 4 5 phosphoribosylamino pyrimidine C9H14N5O8P in the cytosol. GTP cyclohydrolase II, encoded by SO3467 or SO2831.

Lipids
- Nicotinamide adenine dinucleotide + 3-Hydroxy-2-methylpropanoate → H+ + Nicotinamide adenine dinucleotide - reduced + S Methylmalonate semialdehyde C4H5O3 in the cytosol. 3 hydroxyacyl CoA dehydrogenase, encoded by SO1682.

Butanoate metabolism
- H2O + CO2 ⇌ H+ + Bicarbonate in the cytosol. HCO3 equilibration reaction (EC 4.2.1.1), encoded by SO2474.

Teichoic acid biosynthesis
- Isopentenyl diphosphate + All trans Hexaprenyl diphosphate C30H49O7P2 → Diphosphate + All-trans-Heptaprenyl diphosphate in the cytosol. Trans-hexaprenyltranstransferase (EC 2.5.1.-), encoded by SO3653.

Carbohydrates and related molecules
- Nicotinamide adenine dinucleotide + (R)-Glycerate ⇌ H+ + Nicotinamide adenine dinucleotide - reduced + 2 Hydroxy 3 oxopropanoate C3H3O4 in the cytosol. 2 hydroxy 3 oxopropionate reductase  NAD (EC 1.1.1, 1.1.1.60), encoded by SO2771.

Cell wall
- H2O + Chitobiose C16H28N2O11 → 2 N-Acetyl-D-glucosamine in the cytosol. Hexosaminidase (EC 3.2.1.52), encoded by SO2250 or SO3509.

Ubiquinone and other terpenoid-quinone biosynthesis
- Chorismate → Isochorismate in the cytosol. ICHORSi, encoded by SO4713.

Polyprenyl Metabolism
- Nicotinamide adenine dinucleotide - reduced + 2-C-methyl-D-erythritol 2,4-cyclodiphosphate → H2O + Nicotinamide adenine dinucleotide + 1-hydroxy-2-methyl-2-(E)-butenyl 4-diphosphate in the cytosol. 2C-methyl-D-erythritol 2,4 cyclodiphosphate dehydratase, encoded by SO3312.

Amino acids and related molecules
- Coenzyme A + Nicotinamide adenine dinucleotide + S Methylmalonate semialdehyde C4H5O3 → Nicotinamide adenine dinucleotide - reduced + Propanoyl-CoA + CO2 in the cytosol. Methylmalonate semialdehyde dehydrogenase  acylating, encoded by SO1678.

Membrane bioenergetics
- H+ + Nicotinamide adenine dinucleotide - reduced + Menaquinone 7 C46H64O2 → Nicotinamide adenine dinucleotide + Menaquinol 7 C46H66O2 in the cytosol. NADH dehydrogenase  Menaquinone 7  no proton, encoded by SO3517.

Vitamin B6 metabolism
- O2 + Pyridoxine 5'-phosphate ⇌ H+ + Pyridoxal 5'-phosphate + Hydrogen peroxide in the cytosol. PDX5PO, encoded by SO2895.

Phenylalanine metabolism
- O2 + Tetrahydrobiopterin + phe-L → H2O + 6,7-Dihydrobiopterin + tyr-L in the cytosol. PHE4MO, encoded by SO1666.

Vitamins and Cofactor Biosynthesis
- cys-L + CTP C9H12N3O14P3 + D-4'-Phosphopantothenate → H+ + Phosphate + CDP C9H12N3O11P2 + N-((R)-4-Phosphopantothenoyl)-L-cysteine in the cytosol. Phosphopantothenate-cysteine ligase (EC 6.3.2.5), encoded by SO4249.

Purine synthesis
- ATP C10H12N5O13P3 + Glycine + 5-Phospho-beta-D-ribosylamine → H+ + ADP C10H12N5O10P2 + Phosphate + N1-(5-Phospho-D-ribosyl)glycinamide in the cytosol. PRAGS, encoded by SO0441.
- ATP C10H12N5O13P3 + asp-L + 5-amino-1-(5-phospho-D-ribosyl)imidazole-4-carboxylate ⇌ H+ + ADP C10H12N5O10P2 + Phosphate + (S)-2-[5-Amino-1-(5-phospho-D-ribosyl)imidazole-4-carboxamido]succinate in the cytosol. PRASCS, encoded by SO4066.

Pentose and glucuronate interconversions
- ru5p-D + ATP C10H12N5O13P3 → H+ + ADP C10H12N5O10P2 + D-Ribulose 1,5-bisphosphate in the cytosol. PRKIN, encoded by SO0878.

Translation
- Uracil + Alpha-D-Ribose 5-phosphate → H2O + Pseudouridine 5 phosphate C9H11N2O9P in the cytosol. Pseudouridylate synthase, encoded by SO2784 and SO2937 and SO3068 and SO3579.

Selenoamino acid metabolism
- H2O + ATP C10H12N5O13P3 + Selenide → AMP C10H12N5O7P + Phosphate + Selenophosphate in the cytosol. Selenophosphate synthase (EC 2.7.9.3), encoded by SO0196.

Tyrosine metabolism
- H2O + fglut-S ⇌ H+ + Formate + Reduced glutathione in the cytosol. SFGTH, encoded by SO2055.

Sulfur metabolism
- Thiosulfate + Hydrogen cyanide → H+ + Sulfite + Thiocyanate in the cytosol. TSULST, encoded by SO4672.

Transport, Vacuolar
- H+ [extracellular space] + tyr-L [extracellular space] ⇌ H+ [cytosol] + tyr-L [cytosol]. L tyrosine transport in via proton antiport  vacuolar, encoded by SO1074 or SO2065.

Aminosugars metabolism
- UDP-N-acetyl-D-glucosamine → UDP N acetyl D galactosamine C17H25N3O17P2 in the cytosol. UDP N acetylglucosamine 4 epimerase (EC 5.1.3.2, 5.1.3.7), encoded by SO3189.

Pyrimidine metabolism
- ITP C10H11N4O14P3 + Uridine → H+ + IDP C10H11N4O11P2 + UMP C9H11N2O9P in the cytosol. Uridine kinase (ITP:Uridine) (EC 2.7.1.48), encoded by SO2617.